Arabidopsis (sysbiolux/ISB705MetabolicNetworkModeling): Flavone and flavonol biosynthesis
Organism: Arabidopsis thaliana
3 reactions and 2 genes.
The model file names no subsystems; reactions are grouped by the subsystem or pathway that their identifiers have in BiGG, VMH, KEGG or MetaCyc, so a group may be only a fragment of its pathway.

- Quercetin + S-Adenosyl-L-methionine => 3',4',5,7-Tetrahydroxy-3-methoxyflavone + S-Adenosyl-L-homocysteine. O-methyltransferase 1, encoded by OMT1.
- Quercetin + UDP-glucose => Quercetin 3-O-glucoside + UDP. UDP-glucoronosyl/UDP-glucosyl transferase family protein, encoded by UGT78D2.
- Kaempferol + UDP-glucose => Kaempferol 3-O-glucoside + UDP. UDP-glucoronosyl/UDP-glucosyl transferase family protein, encoded by UGT78D2.

Genes: OMT1, UGT78D2